CA2 (SystemsBioinformatics/pub-data): Central Metabolism
Organism: Pseudomonas putida KT2440
5 reactions and 8 genes.
The model file names no subsystems; reactions are grouped by the subsystem or pathway that their identifiers have in BiGG, VMH, KEGG or MetaCyc, so a group may be only a fragment of its pathway.

- FAD + Glycerol 3-phosphate -> FADH2 + Dihydroxyacetone phosphate in the cytosol. Glycerol-3-phosphate dehydrogenase (FAD) (EC 1.1.99.5), encoded by PP_1073 or PP_4931. RHEA: 31283;31284;31285;31286
MetaNetX (MNX) Equation: MNXR82937
KEGG Reaction: R00848
- H+ + NADPH + Succinic semialdehyde <-> NADP+ + Gamma-hydroxybutyrate in the cytosol. Gamma-hydroxybutyrate dehydrogenase (NADPH) (EC 1.1.1.-, 1.1.1.), encoded by PP_2798. RHEA: 26381;26382;26383;26384
BioCyc: META:RXN-11002;META:RXN-6903
MetaNetX (MNX) Equation: MNXR9987
KEGG Reaction: R09281
- NAD+ + Myo-Inositol -> H+ + NADH + 2-Inosose in the cytosol. Inositol 2-dehydrogenase (EC 1.1.1.18), encoded by PP_2602. BioCyc: META:MYO-INOSITOL-2-DEHYDROGENASE-RXN
MetaNetX (MNX) Equation: MNXR3109
KEGG Reaction: R01183
RHEA: 16949;16950;16951;16952
UniPathway Reaction: UCR01183;UER00143
- Succinyl-CoA + Acetoacetate -> Succinate + Acetoacetyl-CoA in the cytosol. 3-oxoacid CoA-transferase (Succinyl-CoA: acetoacetate) (EC 2.8.3.5), encoded by PP_5266 or (PP_3122 and PP_3123). BioCyc: META:RXNI-2
BioPath Reaction: RXN01300
MetaNetX (MNX) Equation: MNXR3946
KEGG Reaction: R00410
RHEA: 25480;25481;25482;25483
UniPathway Reaction: UCR00410;UER00894;UER01000
- ATP + Phosphate + Pyruvate -> H+ + AMP + Diphosphate + Phosphoenolpyruvate in the cytosol. Pyruvate,phosphate dikinase. (EC 2.7.9.1), encoded by PP_0729. RHEA: 10756;10757;10758;10759
BioCyc: META:PYRUVATEORTHOPHOSPHATE-DIKINASE-RXN
MetaNetX (MNX) Equation: MNXR4389
KEGG Reaction: R00206

Genes: PP_1073, PP_4931, PP_2798, PP_2602, PP_5266, PP_3122, PP_3123, PP_0729